One subsystem of Lactobacillus kunkeei DSM 12361 = ATCC 700308 (Tjmoutinho/Lactobacillus), a genome-scale metabolic model of Apilactobacillus kunkeei DSM 12361 = ATCC 700308: 3 reactions and 2 genes.
The model file names no subsystems; reactions are grouped by the subsystem or pathway that their identifiers have in BiGG, VMH, KEGG or MetaCyc, so a group may be only a fragment of its pathway.

1. (R,R)-Butane-2,3-diol:NAD+ oxidoreductase, EC 1.1.1.4
   NAD + BDOH <-> NADH + H+ + ACTN  (cytosol)
   Genes: 1423768_._4_._peg_._362

2. (R)-Acetoin racemase, EC 5.1.2.4
   ACTN <-> (S)-Acetoin  (cytosol)
   Genes: 1423768_._4_._peg_._627

3. Acetoin:NAD+ oxidoreductase, EC 1.1.1.-, 1.1.1.304, 1.1.1.5
   NAD + ACTN <-> NADH + H+ + DTYL  (cytosol)
   Genes: 1423768_._4_._peg_._362

Subsystem: Butanoate metabolism